L-arginine biosynthesis I (via L-ornithine) in an organism or community that the file does not name
Subsystem of Model Exported from COBRA Toolbox (duartetorreserick/Genome-scale_metabolic_reconstruction), a genome-scale metabolic model of an organism or community that the file does not name. It holds 8 reactions and 15 genes.
The model file names no subsystems; reactions are grouped by the subsystem or pathway that their identifiers have in BiGG, VMH, KEGG or MetaCyc, so a group may be only a fragment of its pathway.

1. L-Citrulline:L-aspartate ligase (AMP-forming), EC 6.3.4.5
   ATP + L-citrulline + L-aspartate -> H+ + AMP + diphosphate + L-arginino-succinate  (cytosol)
   Genes: G_PHVUL.003G209766 [PHVUL.003G209766] or G_PHVUL.003G209832 [PHVUL.003G209832]
   Rhea 10932; KEGG R01954

2. N-(L-Argininosuccinate) arginie-lyase, EC 4.3.2.1
   L-arginino-succinate -> fumarate + L-arginine  (cytosol)
   Genes: G_PHVUL.009G036600 [PHVUL.009G036600] or G_PHVUL.002G296600 [PHVUL.002G296600]
   Rhea 24023; KEGG R01086

3. Carbon-dioxide:L-glutamine amido-ligase (ADP-forming,, EC 6.3.5.5
   H2O + 2 ATP + hydrogencarbonate + L-glutamine -> 2 H+ + 2 ADP + phosphate + L-glutamate + carbamoyl phosphate  (cytosol)
   Genes: G_PHVUL.009G147600 [PHVUL.009G147600] or G_PHVUL.005G137400 [PHVUL.005G137400]
   Rhea 18634; KEGG R00575

4. N2-Acetyl-L-ornithine:2-oxoglutarate aminotransferase, EC 2.6.1.11
   L-glutamate + N-acetyl-L-glutamate 5-semialdehyde -> 2-oxoglutarate + N-acetyl-L-ornithine  (cytosol)
   Genes: G_PHVUL.006G002000 [PHVUL.006G002000]
   Rhea 18052; KEGG R02283

5. N2-Acetyl-L-ornithine amidohydrolase, EC 3.5.1.16
   H2O + N-acetyl-L-ornithine -> L-ornithine + acetate  (cytosol)
   Genes: G_PHVUL.002G007200 [PHVUL.002G007200]
   Rhea 15944; KEGG R00669

6. Acetyl-CoA:L-glutamate N-acetyltransferase, EC 2.3.1.1
   acetyl-CoA + L-glutamate -> H+ + CoA + N-acetyl-L-glutamate  (cytosol)
   Genes: G_PHVUL.003G234400 [PHVUL.003G234400] or G_PHVUL.008G259100 [PHVUL.008G259100] or G_PHVUL.007G158000 [PHVUL.007G158000] or G_PHVUL.006G098000 [PHVUL.006G098000] or G_PHVUL.002G010200 [PHVUL.002G010200]
   Rhea 24295; KEGG R00259

7. ATP:N-acetyl-L-glutamate 5-phosphotransferase, EC 2.7.2.8
   ATP + N-acetyl-L-glutamate -> ADP + N-acetylglutamyl-phosphate  (cytosol)
   Genes: G_PHVUL.009G099600 [PHVUL.009G099600]
   Rhea 14632; KEGG R02649

8. N-Acetyl-L-glutamate-5-semialdehyde:NADP+ 5-oxidoreductase, EC 1.2.1.38
   H+ + NADPH + N-acetylglutamyl-phosphate -> phosphate + NADP+ + N-acetyl-L-glutamate 5-semialdehyde  (cytosol)
   Genes: G_PHVUL.003G012000 [PHVUL.003G012000]
   Rhea 21591; KEGG R03443